Heme synthesis in Cutibacterium acnes HL056PA1
Subsystem of AGORA2 Cutibacterium acnes HL056PA1, a genome-scale metabolic model of Cutibacterium acnes HL056PA1, version 2.01. It holds 10 reactions and 11 genes.

1. glutamate-1-semialdehyde aminotransferase, EC 5.4.3.8
   L-Glutamate 1-semialdehyde ⇌ 5-Amino-4-oxopentanoate  (cytosol)
   Genes: HMPREF9617_RS08660
   MetaNetX MNXR2422

2. Porphobilinogen Synthase, EC 4.2.1.24
   2 5-Amino-4-oxopentanoate → 2 Water + proton + Porphobilinogen  (cytosol)
   Genes: HMPREF9617_RS08665
   Rhea 24067; KEGG R00036; MetaNetX MNXR103095

3. Hydroxymethylbilane Synthase, EC 2.5.1.61, 4.3.1.8
   Water + 4 Porphobilinogen → Hydroxymethylbilane + 4 Ammonium  (cytosol)
   Genes: HMPREF9617_RS08675
   Rhea 13188; KEGG R00084; MetaNetX MNXR100658

4. Uroporphyrinogen-Iii Synthase, EC 4.2.1.75
   Hydroxymethylbilane → Water + Uroporphyrinogen III  (cytosol)
   Genes: HMPREF9617_RS08670 or HMPREF9617_RS08750
   KEGG R03165; MetaNetX MNXR105139

5. Uroporphyrinogen Decarboxylase (Uroporphyrinogen Iii), EC 4.1.1.37
   4 proton + Uroporphyrinogen III → 4 Carbon dioxide + Coproporphyrinogen III  (cytosol)
   Genes: HMPREF9617_RS08685
   KEGG R03197; MetaNetX MNXR105140

6. Coproporphyrinogen Oxidase (O2 Required), EC 1.3.3.3
   Coproporphyrinogen III + 2 proton + O2 → 2 Carbon dioxide + 2 Water + Protoporphyrinogen IX  (cytosol)
   Genes: HMPREF9617_RS06295
   Rhea 18260; KEGG R03220; MetaNetX MNXR96880

7. protoporphyrin hydrolase, EC 1.3.3.4
   3 O2 + 2 Protoporphyrinogen IX → 6 Water + 2 Protoporphyrin  (cytosol)
   Genes: HMPREF9617_RS08680 or HMPREF9617_RS10330
   MetaNetX MNXR69777

8. Ferrochelatase, Cytosol
   Fe2+ + Protoporphyrin → 2 proton + Protoheme  (cytosol)
   Genes: HMPREF9617_RS08695
   MetaNetX MNXR70157

9. Heme O synthase, EC 2.5.1.-
   Farnesyl diphosphate + Water + Protoheme → Heme O + Diphosphate  (cytosol)
   Genes: HMPREF9617_RS11185
   MetaNetX MNXR83103

10. uroporphyrinogen decarboxylase (uroporphyrinogen I), EC 4.1.1.37
   UroporphyrinogenI + 4 proton → 4 Carbon dioxide + Coproporphyrinogen I  (cytosol)
   Genes: HMPREF9617_RS08685
   MetaNetX MNXR5289